Eicosanoid metabolism in Mus musculus (part 1 of 2)
Subsystem of Pre-synaptic neuron GSMM (SchroederLabWSU/ecMMU1868-TPS), a genome-scale metabolic model of Mus musculus. It holds 198 reactions and 38 genes.

1. Prostaglandin-Endoperoxide Synthase (HMR_1305_EXP_1)
   Arachidonate [endoplasmic_reticulum] + 2 Oxygen [endoplasmic_reticulum] + 0.00363418 prot_Q05769 [cytoplasm] -> Prostaglandin-G2 [endoplasmic_reticulum]
   Genes: Ptgs2

2. Prostaglandin-Endoperoxide Synthase (HMR_1307_EXP_1)
   2 Prostaglandin-G2 [endoplasmic_reticulum] + 0.00363418 prot_Q05769 [cytoplasm] -> Oxygen [endoplasmic_reticulum] + 2 Prostaglandin H2 [endoplasmic_reticulum]
   Genes: Ptgs2

3. Prostaglandin-H2 D-isomerase [Precursor] (PGDIr_EXP_1), EC 5.3.99.2
   Prostaglandin H2 [endoplasmic_reticulum] + 2.21654 prot_O09114 [cytoplasm] -> Prostaglandin D2 [endoplasmic_reticulum]
   Genes: Ptgds
   MetaNetX MNXR102533

4. Prostaglandin-H2 D-isomerase [Precursor] (reversible) (PGDIr_REV_EXP_1), EC 5.3.99.2
   Prostaglandin D2 [endoplasmic_reticulum] + 6.15965 prot_O09114 [cytoplasm] -> Prostaglandin H2 [endoplasmic_reticulum]
   Genes: Ptgds
   MetaNetX MNXR102533

5. Prostaglandin-H2 D-isomerase [Precursor] (PGDIr_EXP_2), EC 5.3.99.2
   Prostaglandin H2 [endoplasmic_reticulum] + 2.44392 prot_Q9JHF7 [cytoplasm] -> Prostaglandin D2 [endoplasmic_reticulum]
   Genes: Hpgds
   MetaNetX MNXR102533

6. Prostaglandin-H2 D-isomerase [Precursor] (reversible) (PGDIr_REV_EXP_2), EC 5.3.99.2
   Prostaglandin D2 [endoplasmic_reticulum] + 0.00282237 prot_Q9JHF7 [cytoplasm] -> Prostaglandin H2 [endoplasmic_reticulum]
   Genes: Hpgds
   MetaNetX MNXR102533

7. Prostaglandin E synthase (PGESr_EXP_1), EC 5.3.99.3
   Prostaglandin H2 [endoplasmic_reticulum] + 0.00289291 prot_A0A0A6YWP8 [cytoplasm] -> Prostaglandin E2 [endoplasmic_reticulum]
   Genes: Ptges2
   MetaNetX MNXR102534

8. Prostaglandin E synthase (reversible) (PGESr_REV_EXP_1), EC 5.3.99.3
   Prostaglandin E2 [endoplasmic_reticulum] + 0.00570466 prot_A0A0A6YWP8 [cytoplasm] -> Prostaglandin H2 [endoplasmic_reticulum]
   Genes: Ptges2
   MetaNetX MNXR102534

9. Prostaglandin E synthase (PGESr_EXP_2), EC 5.3.99.3
   Prostaglandin H2 [endoplasmic_reticulum] + 0.0963278 prot_Q3UDM3 [cytoplasm] -> Prostaglandin E2 [endoplasmic_reticulum]
   Genes: Ptges
   MetaNetX MNXR102534

10. Prostaglandin E synthase (reversible) (PGESr_REV_EXP_2), EC 5.3.99.3
   Prostaglandin E2 [endoplasmic_reticulum] + 0.00210691 prot_Q3UDM3 [cytoplasm] -> Prostaglandin H2 [endoplasmic_reticulum]
   Genes: Ptges
   MetaNetX MNXR102534

11. Prostaglandin I2 synthase (PGISr), EC 5.3.99.4
   Prostaglandin H2 [endoplasmic_reticulum] + 6.46791 prot_O35074 [cytoplasm] -> Prostaglandin I2 [endoplasmic_reticulum]
   Genes: Ptgis
   MetaNetX MNXR102537

12. Prostaglandin I2 synthase (reversible) (PGISr_REV), EC 5.3.99.4
   Prostaglandin I2 [endoplasmic_reticulum] + 0.597977 prot_O35074 [cytoplasm] -> Prostaglandin H2 [endoplasmic_reticulum]
   Genes: Ptgis
   MetaNetX MNXR102537

13. Thromboxane-A synthase (TXASr), EC 5.3.99.5
   Prostaglandin H2 [endoplasmic_reticulum] + 1561.01 prot_F6SG79 [cytoplasm] -> Thromboxane A2 [endoplasmic_reticulum]
   Genes: Tbxas1
   MetaNetX MNXR104981

14. HMR 1315 (HMR_1315)
   H2O [endoplasmic_reticulum] + 0.912804 prot_standard [cytoplasm] + Thromboxane A2 [endoplasmic_reticulum] -> 9S,11,15S-Trihydroxy-Thromboxa-5Z,13E-Dien-1-Oic Acid [endoplasmic_reticulum]

15. HMR 1315 (reversible) (HMR_1315_REV)
   9S,11,15S-Trihydroxy-Thromboxa-5Z,13E-Dien-1-Oic Acid [endoplasmic_reticulum] + 0.912804 prot_standard [cytoplasm] -> H2O [endoplasmic_reticulum] + Thromboxane A2 [endoplasmic_reticulum]

16. RE2958 (RE2958C)
   H2O [endoplasmic_reticulum] + Prostaglandin I2 [endoplasmic_reticulum] + 0.912804 prot_standard [cytoplasm] -> 6-Oxo-Prostaglandin F1Alpha [endoplasmic_reticulum]
   MetaNetX MNXR103762

17. RE2958 (reversible) (RE2958C_REV)
   6-Oxo-Prostaglandin F1Alpha [endoplasmic_reticulum] + 0.912804 prot_standard [cytoplasm] -> H2O [endoplasmic_reticulum] + Prostaglandin I2 [endoplasmic_reticulum]
   MetaNetX MNXR103762

18. RE2079 (RE2079R)
   Prostaglandin D2 [endoplasmic_reticulum] + 0.912804 prot_standard [cytoplasm] -> Prostaglandin J2 [endoplasmic_reticulum] + H2O [endoplasmic_reticulum]
   MetaNetX MNXR103606

19. RE2079 (reversible) (RE2079R_REV)
   Prostaglandin J2 [endoplasmic_reticulum] + H2O [endoplasmic_reticulum] + 0.912804 prot_standard [cytoplasm] -> Prostaglandin D2 [endoplasmic_reticulum]
   MetaNetX MNXR103606

20. RE3524 (RE3524R)
   Prostaglandin D2 [endoplasmic_reticulum] + 0.912804 prot_standard [cytoplasm] -> Delta12-Prostaglandin J2 [endoplasmic_reticulum] + H2O [endoplasmic_reticulum]
   MetaNetX MNXR103947

21. RE3421 (reversible) (RE3421R_REV)
   Delta12-Prostaglandin J2 [endoplasmic_reticulum] + 0.912804 prot_standard [cytoplasm] -> Prostaglandin J2 [endoplasmic_reticulum]
   KEGG R05058; MetaNetX MNXR103894

22. RE3421 (RE3421R)
   Prostaglandin J2 [endoplasmic_reticulum] + 0.912804 prot_standard [cytoplasm] -> Delta12-Prostaglandin J2 [endoplasmic_reticulum]
   KEGG R05058; MetaNetX MNXR103894

23. RE3524 (reversible) (RE3524R_REV)
   Delta12-Prostaglandin J2 [endoplasmic_reticulum] + H2O [endoplasmic_reticulum] + 0.912804 prot_standard [cytoplasm] -> Prostaglandin D2 [endoplasmic_reticulum]
   MetaNetX MNXR103947

24. Prostaglandin-Endoperoxide Synthase (HMR_1307_EXP_2)
   2 Prostaglandin-G2 [endoplasmic_reticulum] + 0.0036357 prot_P22437 [cytoplasm] -> Oxygen [endoplasmic_reticulum] + 2 Prostaglandin H2 [endoplasmic_reticulum]
   Genes: Ptgs1

25. Prostaglandin-Endoperoxide Synthase (HMR_1305_EXP_2)
   Arachidonate [endoplasmic_reticulum] + 2 Oxygen [endoplasmic_reticulum] + 0.0036357 prot_P22437 [cytoplasm] -> Prostaglandin-G2 [endoplasmic_reticulum]
   Genes: Ptgs1

26. Arachidonate 15-Lipoxygenase (HMR_1388_EXP_1)
   Dihomo-Gamma-Linolenate + Oxygen + 0.887344 prot_A2CF88 -> 15-Hydroperoxyeicosa-8Z,11Z,13E-Trienoate  (cytoplasm)
   Genes: Alox15

27. RE3570 (RE3570C)
   15-Hydroperoxyeicosa-8Z,11Z,13E-Trienoate + 0.912804 prot_standard -> 15-Hydroxy-(8Z,11Z,13E)-Eicosatrienoate + H2O  (cytoplasm)
   MetaNetX MNXR103972

28. RE3570 (reversible) (RE3570C_REV)
   15-Hydroxy-(8Z,11Z,13E)-Eicosatrienoate + H2O + 0.912804 prot_standard -> 15-Hydroperoxyeicosa-8Z,11Z,13E-Trienoate  (cytoplasm)
   MetaNetX MNXR103972

29. Arachidonate 15-Lipoxygenase (HMR_1388_EXP_2)
   Dihomo-Gamma-Linolenate + Oxygen + 1.98947 prot_B1ASX6 -> 15-Hydroperoxyeicosa-8Z,11Z,13E-Trienoate  (cytoplasm)
   Genes: Alox8

30. Prostaglandin-Endoperoxide Synthase (HMR_1390_EXP_1)
   Dihomo-Gamma-Linolenate + 2 Oxygen + 0.00363418 prot_Q05769 -> Prostaglandin G1  (cytoplasm)
   Genes: Ptgs2

31. Prostaglandin-Endoperoxide Synthase (HMR_1390_EXP_2)
   Dihomo-Gamma-Linolenate + 2 Oxygen + 0.0036357 prot_P22437 -> Prostaglandin G1  (cytoplasm)
   Genes: Ptgs1

32. Leukotriene C4 synthase (LTC4Sr_EXP_1), EC 4.4.1.20
   Reduced Glutathione [endoplasmic_reticulum] + Leukotriene A4 [endoplasmic_reticulum] + 0.0484688 prot_A0A1Y7VLL2 [cytoplasm] -> Leukotriene C4 [endoplasmic_reticulum]
   Genes: Ltc4s
   Rhea 17617, 17618; KEGG R03059; MetaNetX MNXR101248

33. Gamma-glutamyltransferase 5 (GGT5r), EC 3.4.19.14
   H2O [endoplasmic_reticulum] + Leukotriene C4 [endoplasmic_reticulum] + 0.00155933 prot_A0A087WNR3 [cytoplasm] -> L-Glutamate [endoplasmic_reticulum] + Leukotriene D4 [endoplasmic_reticulum]
   Genes: Ggt5
   MetaNetX MNXR100134

34. Gamma-glutamyltransferase 5 (reversible) (GGT5r_REV), EC 3.4.19.14
   L-Glutamate [endoplasmic_reticulum] + Leukotriene D4 [endoplasmic_reticulum] + 0.00155933 prot_A0A087WNR3 [cytoplasm] -> H2O [endoplasmic_reticulum] + Leukotriene C4 [endoplasmic_reticulum]
   Genes: Ggt5
   MetaNetX MNXR100134

35. Leukotriene C4 synthase (LTC4Sr_EXP_2), EC 4.4.1.20
   Reduced Glutathione [endoplasmic_reticulum] + Leukotriene A4 [endoplasmic_reticulum] + 0.058155 prot_Q9CPU4 [cytoplasm] -> Leukotriene C4 [endoplasmic_reticulum]
   Genes: Mgst3
   Rhea 17617, 17618; KEGG R03059; MetaNetX MNXR101248

36. Leukotriene C4 synthase (LTC4Sr_EXP_3), EC 4.4.1.20
   Reduced Glutathione [endoplasmic_reticulum] + Leukotriene A4 [endoplasmic_reticulum] + 0.0316392 prot_A0A0A6YWX7 [cytoplasm] -> Leukotriene C4 [endoplasmic_reticulum]
   Genes: Mgst2
   Rhea 17617, 17618; KEGG R03059; MetaNetX MNXR101248

37. Cytochrome P450 4B1 (P4504B1r)
   Arachidonate [endoplasmic_reticulum] + H+ [endoplasmic_reticulum] + NADPH [endoplasmic_reticulum] + Oxygen [endoplasmic_reticulum] + 7.25081 prot_P33267 [cytoplasm] -> 12 Hydroxy Arachidonic Acid [endoplasmic_reticulum] + H2O [endoplasmic_reticulum] + NADP+ [endoplasmic_reticulum]
   Genes: Cyp2f2
   MetaNetX MNXR102289

38. Cytochrome p450 4F12/4F2 (P4504F121r)
   Arachidonate [endoplasmic_reticulum] + H+ [endoplasmic_reticulum] + NADPH [endoplasmic_reticulum] + Oxygen [endoplasmic_reticulum] + 0.105531 prot_A0A3Q4EC89 [cytoplasm] -> H2O [endoplasmic_reticulum] + NADP+ [endoplasmic_reticulum] + W-Hydroxyl Arachidonic Acid [endoplasmic_reticulum]
   Genes: Cyp4f14
   MetaNetX MNXR102290

39. Cytochrome p450 4F12/4F2 (P4504F122r_EXP_1)
   H+ [endoplasmic_reticulum] + Leukotriene B4 [endoplasmic_reticulum] + NADPH [endoplasmic_reticulum] + Oxygen [endoplasmic_reticulum] + 14.641 prot_Q99N19 [cytoplasm] -> H2O [endoplasmic_reticulum] + W-Hydroxyl Leukotriene B4 [endoplasmic_reticulum] + NADP+ [endoplasmic_reticulum]
   Genes: Cyp4f13
   MetaNetX MNXR102291

40. Cytochrome p450 leukotriene B4 (P450LTB4r)
   W-Hydroxyl Leukotriene B4 [endoplasmic_reticulum] + NADPH [endoplasmic_reticulum] + 1.5 Oxygen [endoplasmic_reticulum] + 0.912804 prot_standard [cytoplasm] -> 2 H2O [endoplasmic_reticulum] + W-Carboxy Leukotriene B4 [endoplasmic_reticulum] + NADP+ [endoplasmic_reticulum]
   MetaNetX MNXR102299

41. Aldehyde Dehydrogenase (NAD+) (reversible) (RE3012R_REV_EXP_1)
   2 H+ [endoplasmic_reticulum] + W-Carboxy Leukotriene B4 [endoplasmic_reticulum] + NADH [endoplasmic_reticulum] + 1.77451 prot_B1ATI0 [cytoplasm] -> 20-Oxo-Leukotriene B4 [endoplasmic_reticulum] + H2O [endoplasmic_reticulum] + NAD+ [endoplasmic_reticulum]
   Genes: Aldh3a2
   MetaNetX MNXR103766

42. Alcohol Dehydrogenase (reversible) (RE3011R_REV)
   20-Oxo-Leukotriene B4 [endoplasmic_reticulum] + H+ [endoplasmic_reticulum] + NADH [endoplasmic_reticulum] + 0.912804 prot_standard [cytoplasm] -> W-Hydroxyl Leukotriene B4 [endoplasmic_reticulum] + NAD+ [endoplasmic_reticulum]
   MetaNetX MNXR103765

43. Alcohol Dehydrogenase (RE3011R)
   W-Hydroxyl Leukotriene B4 [endoplasmic_reticulum] + NAD+ [endoplasmic_reticulum] + 0.912804 prot_standard [cytoplasm] -> 20-Oxo-Leukotriene B4 [endoplasmic_reticulum] + H+ [endoplasmic_reticulum] + NADH [endoplasmic_reticulum]
   MetaNetX MNXR103765

44. Aldehyde Dehydrogenase (NAD+) (RE3012R_EXP_1)
   20-Oxo-Leukotriene B4 [endoplasmic_reticulum] + H2O [endoplasmic_reticulum] + NAD+ [endoplasmic_reticulum] + 1.85351 prot_B1ATI0 [cytoplasm] -> 2 H+ [endoplasmic_reticulum] + W-Carboxy Leukotriene B4 [endoplasmic_reticulum] + NADH [endoplasmic_reticulum]
   Genes: Aldh3a2
   MetaNetX MNXR103766

45. Aldehyde Dehydrogenase (NAD+) (reversible) (RE3012R_REV_EXP_2)
   2 H+ [endoplasmic_reticulum] + W-Carboxy Leukotriene B4 [endoplasmic_reticulum] + NADH [endoplasmic_reticulum] + 1.51562 prot_B7ZN13 [cytoplasm] -> 20-Oxo-Leukotriene B4 [endoplasmic_reticulum] + H2O [endoplasmic_reticulum] + NAD+ [endoplasmic_reticulum]
   Genes: Aldh3a1
   MetaNetX MNXR103766

46. Aldehyde Dehydrogenase (NAD+) (RE3012R_EXP_2)
   20-Oxo-Leukotriene B4 [endoplasmic_reticulum] + H2O [endoplasmic_reticulum] + NAD+ [endoplasmic_reticulum] + 0.140444 prot_B7ZN13 [cytoplasm] -> 2 H+ [endoplasmic_reticulum] + W-Carboxy Leukotriene B4 [endoplasmic_reticulum] + NADH [endoplasmic_reticulum]
   Genes: Aldh3a1
   MetaNetX MNXR103766

47. RE3016 (RE3016R)
   H2O [endoplasmic_reticulum] + H+ [endoplasmic_reticulum] + W-Carboxy Leukotriene B4 [endoplasmic_reticulum] + 0.912804 prot_standard [cytoplasm] -> 20-Trihydroxy-Leukotriene-B4 [endoplasmic_reticulum]
   MetaNetX MNXR103770

48. RE3016 (reversible) (RE3016R_REV)
   20-Trihydroxy-Leukotriene-B4 [endoplasmic_reticulum] + 0.912804 prot_standard [cytoplasm] -> H2O [endoplasmic_reticulum] + H+ [endoplasmic_reticulum] + W-Carboxy Leukotriene B4 [endoplasmic_reticulum]
   MetaNetX MNXR103770

49. RE3017 (RE3017R)
   20-Oxo-Leukotriene B4 [endoplasmic_reticulum] + H2O [endoplasmic_reticulum] + 0.912804 prot_standard [cytoplasm] -> 20-Dihydroxyleukotriene B4 [endoplasmic_reticulum]
   MetaNetX MNXR103771

50. Leukotriene-B4 20-Monooxygenase (RE3015R_EXP_1)
   20-Dihydroxyleukotriene B4 [endoplasmic_reticulum] + H+ [endoplasmic_reticulum] + NADPH [endoplasmic_reticulum] + Oxygen [endoplasmic_reticulum] + 86.0407 prot_Q99N16 [cytoplasm] -> 20-Trihydroxy-Leukotriene-B4 [endoplasmic_reticulum] + H2O [endoplasmic_reticulum] + NADP+ [endoplasmic_reticulum]
   Genes: Cyp4f18
   MetaNetX MNXR103769

51. Leukotriene-B4 20-Monooxygenase (RE3015R_EXP_2)
   20-Dihydroxyleukotriene B4 [endoplasmic_reticulum] + H+ [endoplasmic_reticulum] + NADPH [endoplasmic_reticulum] + Oxygen [endoplasmic_reticulum] + 20.1571 prot_Q99N19 [cytoplasm] -> 20-Trihydroxy-Leukotriene-B4 [endoplasmic_reticulum] + H2O [endoplasmic_reticulum] + NADP+ [endoplasmic_reticulum]
   Genes: Cyp4f13
   MetaNetX MNXR103769

52. Leukotriene-B4 20-Monooxygenase (RE3015R_EXP_3)
   20-Dihydroxyleukotriene B4 [endoplasmic_reticulum] + H+ [endoplasmic_reticulum] + NADPH [endoplasmic_reticulum] + Oxygen [endoplasmic_reticulum] + 0.00156207 prot_A0A494BAE0 [cytoplasm] -> 20-Trihydroxy-Leukotriene-B4 [endoplasmic_reticulum] + H2O [endoplasmic_reticulum] + NADP+ [endoplasmic_reticulum]
   Genes: Cyp4f39
   MetaNetX MNXR103769

53. RE3017 (reversible) (RE3017R_REV)
   20-Dihydroxyleukotriene B4 [endoplasmic_reticulum] + 0.912804 prot_standard [cytoplasm] -> 20-Oxo-Leukotriene B4 [endoplasmic_reticulum] + H2O [endoplasmic_reticulum]
   MetaNetX MNXR103771

54. Leukotriene-B4 20-Monooxygenase (RE3014R_EXP_1)
   H+ [endoplasmic_reticulum] + W-Hydroxyl Leukotriene B4 [endoplasmic_reticulum] + NADPH [endoplasmic_reticulum] + Oxygen [endoplasmic_reticulum] + 86.0407 prot_Q99N16 [cytoplasm] -> 20-Dihydroxyleukotriene B4 [endoplasmic_reticulum] + H2O [endoplasmic_reticulum] + NADP+ [endoplasmic_reticulum]
   Genes: Cyp4f18
   MetaNetX MNXR103768

55. Leukotriene-B4 20-Monooxygenase (RE3014R_EXP_2)
   H+ [endoplasmic_reticulum] + W-Hydroxyl Leukotriene B4 [endoplasmic_reticulum] + NADPH [endoplasmic_reticulum] + Oxygen [endoplasmic_reticulum] + 38.9534 prot_Q99N19 [cytoplasm] -> 20-Dihydroxyleukotriene B4 [endoplasmic_reticulum] + H2O [endoplasmic_reticulum] + NADP+ [endoplasmic_reticulum]
   Genes: Cyp4f13
   MetaNetX MNXR103768

56. Leukotriene-B4 20-Monooxygenase (RE3014R_EXP_3)
   H+ [endoplasmic_reticulum] + W-Hydroxyl Leukotriene B4 [endoplasmic_reticulum] + NADPH [endoplasmic_reticulum] + Oxygen [endoplasmic_reticulum] + 0.00562005 prot_A0A494BAE0 [cytoplasm] -> 20-Dihydroxyleukotriene B4 [endoplasmic_reticulum] + H2O [endoplasmic_reticulum] + NADP+ [endoplasmic_reticulum]
   Genes: Cyp4f39
   MetaNetX MNXR103768

57. Cytochrome p450 4F12/4F2 (P4504F122r_EXP_2)
   H+ [endoplasmic_reticulum] + Leukotriene B4 [endoplasmic_reticulum] + NADPH [endoplasmic_reticulum] + Oxygen [endoplasmic_reticulum] + 70.4665 prot_Q99N16 [cytoplasm] -> H2O [endoplasmic_reticulum] + W-Hydroxyl Leukotriene B4 [endoplasmic_reticulum] + NADP+ [endoplasmic_reticulum]
   Genes: Cyp4f18
   MetaNetX MNXR102291

58. Cytochrome p450 4F12/4F2 (P4504F122r_EXP_3)
   H+ [endoplasmic_reticulum] + Leukotriene B4 [endoplasmic_reticulum] + NADPH [endoplasmic_reticulum] + Oxygen [endoplasmic_reticulum] + 0.0780493 prot_A0A3Q4EC89 [cytoplasm] -> H2O [endoplasmic_reticulum] + W-Hydroxyl Leukotriene B4 [endoplasmic_reticulum] + NADP+ [endoplasmic_reticulum]
   Genes: Cyp4f14
   MetaNetX MNXR102291

59. Cytochrome p450 4F8 (P4504F81r)
   Arachidonate [endoplasmic_reticulum] + H+ [endoplasmic_reticulum] + NADPH [endoplasmic_reticulum] + Oxygen [endoplasmic_reticulum] + 11.7409 prot_Q8VCA4 [cytoplasm] -> 18 Hydroxy Arachidonic Acid [endoplasmic_reticulum] + H2O [endoplasmic_reticulum] + NADP+ [endoplasmic_reticulum]
   Genes: Cyp4f15
   MetaNetX MNXR102293

60. Prostaglandin G/H synthase (PGSr_EXP_1)
   Arachidonate [endoplasmic_reticulum] + H+ [endoplasmic_reticulum] + NADPH [endoplasmic_reticulum] + 2 Oxygen [endoplasmic_reticulum] + 0.00363418 prot_Q05769 [cytoplasm] -> H2O [endoplasmic_reticulum] + NADP+ [endoplasmic_reticulum] + Prostaglandin H2 [endoplasmic_reticulum]
   Genes: Ptgs2
   MetaNetX MNXR102588

61. Prostaglandin G/H synthase (PGSr_EXP_2)
   Arachidonate [endoplasmic_reticulum] + H+ [endoplasmic_reticulum] + NADPH [endoplasmic_reticulum] + 2 Oxygen [endoplasmic_reticulum] + 0.0036357 prot_P22437 [cytoplasm] -> H2O [endoplasmic_reticulum] + NADP+ [endoplasmic_reticulum] + Prostaglandin H2 [endoplasmic_reticulum]
   Genes: Ptgs1
   MetaNetX MNXR102588

62. Arachidonate 5-Lipoxygenase (RE3485C)
   Oxygen + 0.912804 prot_standard + Timnodonic Acid C20:5, N-3 -> 5-Hydroperoxy-Epa  (cytoplasm)
   MetaNetX MNXR103921

63. RE3486 (RE3486C)
   5-Hydroperoxy-Epa + 0.912804 prot_standard -> Leukotriene A5 + H2O  (cytoplasm)
   MetaNetX MNXR103922

64. RE3486 (reversible) (RE3486C_REV)
   Leukotriene A5 + H2O + 0.912804 prot_standard -> 5-Hydroperoxy-Epa  (cytoplasm)
   MetaNetX MNXR103922

65. RE3493 (RE3493C)
   5-Hydroperoxy-Epa + 0.912804 prot_standard -> (+-)-5-Hydroxy-6E,8Z,11Z,14Z,17Z-Eicosapentaenoic Acid + H2O  (cytoplasm)
   MetaNetX MNXR103927

66. RE3493 (reversible) (RE3493C_REV)
   (+-)-5-Hydroxy-6E,8Z,11Z,14Z,17Z-Eicosapentaenoic Acid + H2O + 0.912804 prot_standard -> 5-Hydroperoxy-Epa  (cytoplasm)
   MetaNetX MNXR103927

67. Leukotriene-A4 Hydrolase (RE3491C)
   Leukotriene A5 + H2O + 0.912804 prot_standard -> Leukotriene B5  (cytoplasm)
   MetaNetX MNXR103925

68. Leukotriene-A4 Hydrolase (reversible) (RE3491C_REV)
   Leukotriene B5 + 0.912804 prot_standard -> Leukotriene A5 + H2O  (cytoplasm)
   MetaNetX MNXR103925

69. Prostaglandin-Endoperoxide Synthase (RE3488C)
   Oxygen + 0.912804 prot_standard + Timnodonic Acid C20:5, N-3 -> 15(S)-Hydroperoxy-Epe  (cytoplasm)
   MetaNetX MNXR103923

70. Prostaglandin-Endoperoxide Synthase (RE3488R_EXP_1)
   Oxygen [endoplasmic_reticulum] + 0.0036357 prot_P22437 [cytoplasm] + Timnodonic Acid C20:5, N-3 [endoplasmic_reticulum] -> 15(S)-Hydroperoxy-Epe [endoplasmic_reticulum]
   Genes: Ptgs1
   MetaNetX MNXR103923

71. Prostaglandin-Endoperoxide Synthase (RE3488R_EXP_2)
   Oxygen [endoplasmic_reticulum] + 0.00363418 prot_Q05769 [cytoplasm] + Timnodonic Acid C20:5, N-3 [endoplasmic_reticulum] -> 15(S)-Hydroperoxy-Epe [endoplasmic_reticulum]
   Genes: Ptgs2
   MetaNetX MNXR103923

72. Formation of 15-Keto-Prostaglandin F2A (15KPROSTGF2c)
   NAD+ + Prostaglandin F2Alpha + 0.162117 prot_Q8VCC1 -> 15-Keto-Prostaglandin F2A + H+ + NADH  (cytoplasm)
   Genes: Hpgd

73. Formation of 15-Keto-Prostaglandin F2A (reversible) (15KPROSTGF2c_REV)
   15-Keto-Prostaglandin F2A + H+ + NADH + 0.162117 prot_Q8VCC1 -> NAD+ + Prostaglandin F2Alpha  (cytoplasm)
   Genes: Hpgd

74. HMR 1325 (HMR_1325)
   NAD+ + Prostaglandin F2Alpha + 1.34116 prot_Q8K023 -> H+ + NADH + Prostaglandin H2  (cytoplasm)
   Genes: Akr1c18

75. Prostaglandin-H2 D-isomerase [Precursor] (PGDI_EXP_1), EC 5.3.99.2
   Prostaglandin H2 + 2.21654 prot_O09114 -> Prostaglandin D2  (cytoplasm)
   Genes: Ptgds
   MetaNetX MNXR102533

76. (5Z, 13E)- (15S)-9Alpha, 11Alpha, 15-Trihydroxyprosta-5, 13-Dienoate:NADP+ 11-Oxidoreductase (HMR_1329)
   H+ + NADPH + Prostaglandin D2 + 1.34116 prot_Q8K023 -> NADP+ + Prostaglandin F2Alpha  (cytoplasm)
   Genes: Akr1c18

77. (5Z, 13E)- (15S)-9Alpha, 11Alpha, 15-Trihydroxyprosta-5, 13-Dienoate:NADP+ 11-Oxidoreductase (reversible) (HMR_1329_REV)
   NADP+ + Prostaglandin F2Alpha + 1.34116 prot_Q8K023 -> H+ + NADPH + Prostaglandin D2  (cytoplasm)
   Genes: Akr1c18

78. HMR 1332 (reversible) (HMR_1332_REV)
   Prostaglandin D2 + 0.912804 prot_standard -> Prostaglandin J2 + H2O  (cytoplasm)

79. HMR 1332 (HMR_1332)
   Prostaglandin J2 + H2O + 0.912804 prot_standard -> Prostaglandin D2  (cytoplasm)

80. Prostaglandin-H2 D-isomerase [Precursor] (reversible) (PGDI_REV_EXP_1), EC 5.3.99.2
   Prostaglandin D2 + 6.15965 prot_O09114 -> Prostaglandin H2  (cytoplasm)
   Genes: Ptgds
   MetaNetX MNXR102533

81. Prostaglandin-H2 D-isomerase [Precursor] (PGDI_EXP_2), EC 5.3.99.2
   Prostaglandin H2 + 2.44392 prot_Q9JHF7 -> Prostaglandin D2  (cytoplasm)
   Genes: Hpgds
   MetaNetX MNXR102533

82. Prostaglandin-H2 D-isomerase [Precursor] (reversible) (PGDI_REV_EXP_2), EC 5.3.99.2
   Prostaglandin D2 + 0.00282237 prot_Q9JHF7 -> Prostaglandin H2  (cytoplasm)
   Genes: Hpgds
   MetaNetX MNXR102533

83. Prostaglandin E synthase (PGESc_EXP_1), EC 5.3.99.3
   Prostaglandin H2 + 0.104006 prot_Q9R0Q7 -> Prostaglandin E2  (cytoplasm)
   Genes: Ptges3
   MetaNetX MNXR102534

84. Carbonyl reductase [NADPH] 1 (CBR2), EC 1.1.1.189
   H+ + NADPH + Prostaglandin E2 + 0.340456 prot_B2RXY7 -> NADP+ + Prostaglandin F2Alpha  (cytoplasm)
   Genes: Cbr1
   MetaNetX MNXR96490

85. Prostaglandin-F Synthase (RE2799C)
   NADP+ + Prostaglandin F2Alpha + 0.912804 prot_standard -> H+ + NADPH + Prostaglandin H2  (cytoplasm)

86. Prostaglandin E synthase (PGESc_EXP_2), EC 5.3.99.3
   Prostaglandin H2 + 0.00289291 prot_A0A0A6YWP8 -> Prostaglandin E2  (cytoplasm)
   Genes: Ptges2
   MetaNetX MNXR102534

87. HMR 1321 (reversible) (HMR_1321_REV_EXP_1)
   Prostaglandin E2 + 0.110315 prot_J3QMX0 -> Prostaglandin-A2 + H2O  (cytoplasm)
   Genes: Rpp14

88. HMR 1321 (HMR_1321_EXP_1)
   Prostaglandin-A2 + H2O + 0.520435 prot_J3QMX0 -> Prostaglandin E2  (cytoplasm)
   Genes: Rpp14

89. HMR 1321 (reversible) (HMR_1321_REV_EXP_2)
   Prostaglandin E2 + 0.0487144 prot_Q6W3E0 -> Prostaglandin-A2 + H2O  (cytoplasm)
   Genes: Scarf2

90. HMR 1321 (HMR_1321_EXP_2)
   Prostaglandin-A2 + H2O + 0.476579 prot_Q6W3E0 -> Prostaglandin E2  (cytoplasm)
   Genes: Scarf2

91. RE2069 (RE2069C)
   Prostaglandin E2 + 0.912804 prot_standard -> Prostaglandin-B2 + H2O  (cytoplasm)
   MetaNetX MNXR103603